One subsystem of SRR9205559.asm1 (Gibbons-Lab/2021_microbiome_course_data), a genome-scale metabolic model of an organism or community that the file does not name: 8 reactions and 3 genes.
The model file names no subsystems; reactions are grouped by the subsystem or pathway that their identifiers have in BiGG, VMH, KEGG or MetaCyc, so a group may be only a fragment of its pathway.

- 2-C-methyl-D-erythritol 2,4-cyclodiphosphate + 2 Reduced ferredoxin => 2 Oxidized ferredoxin + H2O + Hmbpp c in the cytosol. HMEDS, encoded by k141_115_78.
- 2 H+ + Hmbpp c + NADH => H2O + Isopentenyl diphosphate + NAD+ in the cytosol. HMEDR, no gene assigned.
- Farnesyl diphosphate + 7 Isopentenyl diphosphate => (E,E,E,E,E,E,E,Z,Z) Decaprenyl diphosphate + 7 Diphosphate in the cytosol. DCPDPS, no gene assigned.
- (E,E,E,E,E,E,E,Z,Z) Decaprenyl diphosphate + Isopentenyl diphosphate + H+ => Diphosphate + Undecaprenyl diphosphate in the cytosol. UDPDPS2, encoded by k141_85_371.
- Farnesyl diphosphate + 7 Isopentenyl diphosphate => All trans Decaprenyl diphosphate + 7 Diphosphate in the cytosol. Decaprenyl synthase (EC 2.5.1.91), encoded by k141_85_371 or k141_95_178.
- All trans Decaprenyl diphosphate + Isopentenyl diphosphate + H+ => Diphosphate + Undecaprenyl diphosphate in the cytosol. Undecaprenyl-diphosphate synthase, encoded by k141_85_371.
- Geranylgeranyl diphosphate + 7 Isopentenyl diphosphate + H+ => 7 Diphosphate + Undecaprenyl diphosphate in the cytosol. IPDPUDCT, encoded by k141_85_371.
- 2-C-methyl-D-erythritol 2,4-cyclodiphosphate + H+ => 1-hydroxy-2-methyl-2-(E)-butenyl 4-diphosphate + H2O in the cytosol. 2C-methyl-D-erythritol 2,4 cyclodiphosphate dehydratase, encoded by k141_115_78.

Genes: k141_85_371, k141_95_178, k141_115_78

Subsystem: Polyprenyl Metabolism